Aspartate Metabolism (PW396572)

Organism: Escherichia coli IHE3034
Category: Metabolic
Propagated by homology from PW000787

Summary
Aspartate is synthesized from and broken down to oxaloacetate, a TCA cycle intermediate, via a reversible transamination reaction with glutamate. This reaction is catalyzed by the aminotransferase AspC or TyrB. Aspartate is a component of proteins and is involved in many biosyntheses pathways like NAD biosynthesis and beta-alanine metabolism. Aspartate can also be synthesized from fumaric acid through an aspartate ammonia lyase. Aspartate also participates in the synthesis of L-asparagine through two different methods, either through aspartate ammonia ligase or asparagine synthetase B. Aspartate is also a precursor of fumaric acid. Again it has two possible ways of synthesizing it. First set of reactions follows an adenylo succinate synthetase that yields adenylsuccinic acid and then adenylosuccinate lyase in turns leads to fumaric acid. The second way is through argininosuccinate synthase that yields argininosuccinic acid and then argininosuccinate lyase in turns leads to fumaric acid.